Threonine and Lysine Metabolism in an organism or community that the file does not name
Subsystem of Y_pseudotuberculosis (behzadk/ParaGEM), a genome-scale metabolic model of an organism or community that the file does not name. It holds 14 reactions and 15 genes.
The model file names no subsystems; reactions are grouped by the subsystem or pathway that their identifiers have in BiGG, VMH, KEGG or MetaCyc, so a group may be only a fragment of its pathway.

1. Aspartate kinase (ASPK), EC 2.7.2.4
   L-Aspartate + ATP <=> 4-Phospho-L-aspartate + ADP  (cytosol)
   Genes: AJJ57810_1 or AJJ58611_1 or AJJ61216_1

2. Aspartate-semialdehyde dehydrogenase (ASAD), EC 1.2.1.11
   L-Aspartate 4-semialdehyde + NADP+ + Phosphate <=> 4-Phospho-L-aspartate + H+ + NADPH  (cytosol)
   Genes: AJJ59154_1 or AJJ61048_1

3. L-allo-threonine dehydrogenase (ATHRDHr), EC 1.1.1.381
   L-Allo-threonine + NADP+ <=> L-2-Amino-3-oxobutanoate + H+ + NADPH  (cytosol)
   Genes: AJJ61169_1

4. Homoserine dehydrogenase (NADPH) (HSDy), EC 1.1.1.3
   L-Homoserine + NADP+ <=> L-Aspartate 4-semialdehyde + H+ + NADPH  (cytosol)
   Genes: AJJ61216_1

5. Dihydrodipicolinate synthase (DHDPS)
   L-Aspartate 4-semialdehyde + Pyruvate => 2,3-Dihydrodipicolinate + H+ + 2 H2O  (cytosol)
   Genes: AJJ60941_1

6. Dihydrodipicolinate reductase (NADPH) (DHDPRy), EC 1.3.1.26
   2,3-Dihydrodipicolinate + H+ + NADPH => NADP+ + 2,3,4,5-Tetrahydrodipicolinate  (cytosol)
   Genes: AJJ60185_1

7. Tetrahydrodipicolinate succinylase (THDPS), EC 2.3.1.117
   H2O + Succinyl-CoA + 2,3,4,5-Tetrahydrodipicolinate => CoA + N-Succinyl-2-L-amino-6-oxoheptanedioate  (cytosol)
   Genes: AJJ60412_1

8. Succinyldiaminopimelate transaminase (SDPTA), EC 2.6.1.17
   2-Oxoglutarate + N-Succinyl-LL-2,6-diaminoheptanedioate <=> L-Glutamate + N-Succinyl-2-L-amino-6-oxoheptanedioate  (cytosol)
   Genes: AJJ59254_1

9. Homoserine kinase (HSK), EC 2.7.1.39
   ATP + L-Homoserine => ADP + H+ + O-Phospho-L-homoserine  (cytosol)
   Genes: AJJ58279_1

10. Threonine synthase (THRS), EC 4.2.3.1
   H2O + O-Phospho-L-homoserine => Phosphate + L-Threonine  (cytosol)
   Genes: AJJ60172_1

11. Phospho-L-threonine phosphatase (periplasmic) (PTHRpp), EC 3.1.3
   H2O + L-Threonine O-3-phosphate => Phosphate + L-Threonine  (periplasm)

12. Succinyl-diaminopimelate desuccinylase (SDPDS), EC 3.5.1.18
   H2O + N-Succinyl-LL-2,6-diaminoheptanedioate => LL-2,6-Diaminoheptanedioate + Succinate  (cytosol)
   Genes: AJJ57743_1

13. Diaminopimelate epimerase (DAPE), EC 5.1.1.7
   LL-2,6-Diaminoheptanedioate <=> Meso-2,6-Diaminoheptanedioate  (cytosol)
   Genes: AJJ57385_1

14. Diaminopimelate decarboxylase (DAPDC), EC 4.1.1.20
   Meso-2,6-Diaminoheptanedioate + H+ => CO2 + L-Lysine  (cytosol)
   Genes: AJJ58717_1